One subsystem of blankName (saracardoso/Metabolic_Models), a genome-scale metabolic model of Homo sapiens: 29 reactions and 25 genes.

- PI pool + UDP-N-acetylglucosamine -> H+ + N-acetyl-D-glucosaminylphosphatidylinositol + UDP in the cytosol. MAR08379 (EC 2.4.1.198), encoded by (PIGQ and PIGH and PIGC and PIGA) or HERC3 or PYURF or PIGP or PIGY. KEGG R05916; MetaNetX MNXR102820.
- H2O + N-acetyl-D-glucosaminylphosphatidylinositol -> 6-(alpha-D-glucosaminyl)-1-phosphatidyl-1D-myo-inositol + acetate in the cytosol. MAR08380 (EC 3.5.1.89), encoded by PIGL. KEGG R05917; MetaNetX MNXR95257.
- 6-(alpha-D-glucosaminyl)-1-phosphatidyl-1D-myo-inositol + palmitoyl-CoA -> CoA + glucosaminyl-acylphosphatidylinositol in the cytosol. MAR08381 (EC 2.3.-.-), encoded by PIGW. KEGG R05918; MetaNetX MNXR100415.
- PI pool + UDP-N-acetylglucosamine -> H+ + N-acetyl-D-glucosaminylphosphatidylinositol + UDP in the endoplasmic reticulum. MAR07185 (EC 2.4.1.198), encoded by (PIGQ and PIGH and PIGC and PIGA) or HERC3 or PYURF or PIGP or PIGY. KEGG R05916; MetaNetX MNXR109940.
- H2O + N-acetyl-D-glucosaminylphosphatidylinositol -> 6-(alpha-D-glucosaminyl)-1-phosphatidyl-1D-myo-inositol + acetate in the endoplasmic reticulum. MAR07186 (EC 3.5.1.89), encoded by PIGL. KEGG R05917; MetaNetX MNXR109941.
- 6-(alpha-D-glucosaminyl)-1-phosphatidyl-1D-myo-inositol + palmitoyl-CoA -> CoA + glucosaminyl-acylphosphatidylinositol in the endoplasmic reticulum. MAR07187 (EC 2.3.-.-), encoded by PIGW. KEGG R05918; MetaNetX MNXR109942.
- dolichyl-phosphate-D-mannose + glucosaminyl-acylphosphatidylinositol -> dolichyl-phosphate + H+ + mgacpail heparan sulfate in the endoplasmic reticulum. MAR08383 (EC 2.4.1.-), encoded by PIGM and PIGX. KEGG R05919; MetaNetX MNXR100422, MNXR109943.
- dolichyl-phosphate-D-mannose + mgacpail heparan sulfate -> dolichyl-phosphate + H+ + m2gacpail heparan sulfate in the endoplasmic reticulum. MAR08384 (EC 2.4.1.-), encoded by PIGV. KEGG R05921; MetaNetX MNXR100490, MNXR109945.
- dolichyl-phosphate-D-mannose + m2gacpail heparan sulfate -> dolichyl-phosphate + H+ + m3gacpail heparan sulfate in the endoplasmic reticulum. MAR08385 (EC 2.4.1.-), encoded by PIGB. KEGG R05922; MetaNetX MNXR100499, MNXR109946.
- m3gacpail heparan sulfate + PE-LD pool -> 1,2-diacylglycerol-LD-PE pool + em3gacpail heparan sulfate in the endoplasmic reticulum. MAR08393, encoded by PIGF or PIGO or PIGG. KEGG R08107; MetaNetX MNXR100501, MNXR111686.
- em3gacpail heparan sulfate + PE-LD pool -> 1,2-diacylglycerol-LD-PE pool + emem2gacpail heparan sulfate in the endoplasmic reticulum. MAR08395, encoded by PIGF or PIGG.
- emem2gacpail heparan sulfate + PE-LD pool -> 1,2-diacylglycerol-LD-PE pool + gpi heparan sulfate in the endoplasmic reticulum. MAR08399 (EC 2.7.-.-), encoded by PIGN.
- glycophosphatidylinositol-(GPI)-anchored-protein-precursor + gpi heparan sulfate -> gpi_prot heparan sulfate + gpi_sig in the endoplasmic reticulum. MAR08404, encoded by PIGS and PIGU and PIGT and PIGK and GPAA1. MetaNetX MNXR100539.
- gpi_prot heparan sulfate + H2O -> dgpi_prot heparan sulfate + H+ + palmitate in the endoplasmic reticulum. MAR08405 (EC 3.1.-.-), encoded by PGAP1. MetaNetX MNXR100419.
- em3gacpail heparan sulfate + PE-LD pool -> 1,2-diacylglycerol-LD-PE pool + em2emgacpail heparan sulfate in the endoplasmic reticulum. MAR08397 (EC 2.7.-.-), encoded by PIGN.
- dolichyl-phosphate-D-mannose + em2emgacpail heparan sulfate -> dolichyl-phosphate + H+ + mem2emgacpail heparan sulfate in the endoplasmic reticulum. MAR08390 (EC 2.4.1.-), encoded by PIGZ. MetaNetX MNXR100530.
- glycophosphatidylinositol-(GPI)-anchored-protein-precursor + mem2emgacpail heparan sulfate -> gpi_sig + mem2emgacpail_prot heparan sulfate in the endoplasmic reticulum. MAR08407, encoded by PIGS and PIGU and PIGT and PIGK and GPAA1. MetaNetX MNXR101316.
- em2emgacpail heparan sulfate + PE-LD pool -> 1,2-diacylglycerol-LD-PE pool + gpi heparan sulfate in the endoplasmic reticulum. MAR08398, encoded by PIGF or PIGG. MetaNetX MNXR100527. Closed in the default model.
- em2emgacpail heparan sulfate + glycophosphatidylinositol-(GPI)-anchored-protein-precursor -> em2emgacpail_prot heparan sulfate + gpi_sig in the endoplasmic reticulum. MAR08402, encoded by PIGS and PIGU and PIGT and PIGK and GPAA1.
- em2emgacpail_prot heparan sulfate + H2O -> dem2emgacpail_prot heparan sulfate + H+ + palmitate in the endoplasmic reticulum. MAR08403 (EC 3.1.-.-), encoded by PGAP1. MetaNetX MNXR100417.
- m3gacpail heparan sulfate + PE-LD pool -> 1,2-diacylglycerol-LD-PE pool + m2emgacpail heparan sulfate in the endoplasmic reticulum. MAR08394 (EC 2.7.-.-), encoded by PIGN. MetaNetX MNXR100503.
- dolichyl-phosphate-D-mannose + m2emgacpail heparan sulfate -> dolichyl-phosphate + H+ + m3emgacpail heparan sulfate in the endoplasmic reticulum. MAR08389 (EC 2.4.1.-), encoded by PIGZ. MetaNetX MNXR100521.
- m3emgacpail heparan sulfate + PE-LD pool -> 1,2-diacylglycerol-LD-PE pool + mem2emgacpail heparan sulfate in the endoplasmic reticulum. MAR08401, encoded by PIGF or PIGO or PIGG. MetaNetX MNXR101318.
- m2emgacpail heparan sulfate + PE-LD pool -> 1,2-diacylglycerol-LD-PE pool + em2emgacpail heparan sulfate in the endoplasmic reticulum. MAR08396, encoded by PIGF or PIGO or PIGG. MetaNetX MNXR100518.
- glycophosphatidylinositol-(GPI)-anchored-protein-precursor + m3gacpail heparan sulfate -> gpi_sig + m3gacpail_prot heparan sulfate in the endoplasmic reticulum. MAR08406, encoded by PIGS and PIGU and PIGT and PIGK and GPAA1. MetaNetX MNXR101312.
- m2gacpail heparan sulfate + PE-LD pool -> 1,2-diacylglycerol-LD-PE pool + memgacpail heparan sulfate in the endoplasmic reticulum. MAR08392 (EC 2.7.-.-), encoded by PIGN. KEGG R05920; MetaNetX MNXR100496, MNXR109944.
- dolichyl-phosphate-D-mannose + memgacpail heparan sulfate -> dolichyl-phosphate + H+ + m2emgacpail heparan sulfate in the endoplasmic reticulum. MAR08388 (EC 2.4.1.-), encoded by PIGB. MetaNetX MNXR96318.
- mgacpail heparan sulfate + PE-LD pool -> 1,2-diacylglycerol-LD-PE pool + emgacpail heparan sulfate in the endoplasmic reticulum. MAR08391 (EC 2.7.-.-), encoded by PIGN. MetaNetX MNXR100486.
- dolichyl-phosphate-D-mannose + emgacpail heparan sulfate -> dolichyl-phosphate + H+ + memgacpail heparan sulfate in the endoplasmic reticulum. MAR08387 (EC 2.4.1.-), encoded by PIGV. MetaNetX MNXR100516.

Subsystem: Glycosylphosphatidylinositol (GPI)-anchor biosynthesis